One subsystem of Faecimonas_intestinavium_corn_gapFilled_adapted (ParkinsonLab/Chicken_microbiome), a genome-scale metabolic model of an organism or community that the file does not name: 4 reactions and 1 gene.

reaction | equation | compartment | EC | gene rule | PMID
Plastoquinol:oxidized-plastocyanin oxidoreductase | Plastoquinol-1 + 2 Oxidized plastocyanin -> 2 H+ + 2 Reduced plastocyanin + Plastoquinone-1 | cytosol | 7.1.1.6, 1.10.9.1 | k141_210_20880_22232 | -
Plastoquinol:oxidized-plastocyanin oxidoreductase | 2 Oxidized plastocyanin + Plastoquinol-9 -> 2 H+ + 2 Reduced plastocyanin + Plastoquinone A | cytosol | 7.1.1.6, 1.10.9.1 | k141_210_20880_22232 | -
plastoquinol-plastocyanin reductase | 2 H+ [cytosol] + 2 Oxidized-Plastocyanins [cytosol] + (all-E)-2,3-dimethyl-5-(3,7,11,15,19,23,27,31,35-nonamethyl-2,6,10,14,18,22,26,30,34-hexatricontanonaenyl)-1,4-benzenediol [cytosol] -> 4 H+ [extracellular space] + (all-E)-2,3-dimethyl-5-(3,7,11,15,19,23,27,31,35-nonamethyl-2,6,10,14,18,22,26,30,34-hexatricontanonaenyl)-2,5-cyclohexadiene-1-4-dione [cytosol] + 2 Plastocyanin-Reduced [cytosol] | several | 7.1.1.6, 1.10.9.1 | k141_210_20880_22232 | -
plastoquinol-plastocyanin reductase | 2 Oxidized-Plastocyanins + plastoquinol A -> 4 H+ + Plastoquinone A + 2 Plastocyanin-Reduced | cytosol | 7.1.1.6, 1.10.9.1 | k141_210_20880_22232 | -

Subsystem: succinate to chytochrome c oxidase via cytochrome c6